Organism: Saccharomyces cerevisiae S288C
Source: YMDB

Proteins
Probable 1-acyl-sn-glycerol-3-phosphate acyltransferase (SLC1, YDL052C, P33333); Glycerol-3-phosphate O-acyltransferase 1 (GPT1, YBL011W, P32784); Glycerol-3-phosphate O-acyltransferase 2 (GPT2, YKR067W, P36148); Lysophospholipid acyltransferase (ALE1, YOR175C, Q08548); CDP-diacylglycerol--glycerol-3-phosphate 3-phosphatidyltransferase (PGS1, YCL004W, P25578); Phosphatidate cytidylyltransferase (CDS1, YBR029C, P38221); Cardiolipin synthase (CRD1, YDL142C, Q07560); Lipase 5 (TGL5, YOR081C, Q12043); Lipase 4 (TGL4, YKR089C, P36165); Phosphatidylglycerophosphatase GEP4, mitochondrial (GEP4, YHR100C, P38812); Taz1p (N1NWI7); Cld1p (N1P9W4); Mitochondrial distribution and morphology protein 35 (MDM35, YKL053C-A, O60200); Mitochondrial distribution and morphology protein 10 (MDM10, YAL010C, P18409); Maintenance of mitochondrial morphology protein 1 (MMM1, YLL006W, P41800); Mitochondrial distribution and morphology protein 34 (MDM34, YGL219C, P53083); Phosphatidate cytidylyltransferase, mitochondrial (TAM41, YGR046W, P53230); Protein UPS1, mitochondrial (UPS1, YLR193C, Q05776); Lysophosphatidic acid:oleoyl-CoA acyltransferase 1 (LOA1, YPR139C, Q06508); Mitochondrial distribution and morphology protein 12 (MDM12, YOL009C, Q92328)

Metabolites
Coenzyme A; Glycerol 3-phosphate; Pyrophosphate; LPA(16:0/0:0); Cytidine triphosphate; Palmityl-CoA; Dihydroxyacetone phosphate; Cytidine monophosphate; NADPH; NADP; hexadec-2-enoyl-CoA; palmitoyl-CoA; hydron; water; phosphate; PA(16:0/16:1(9Z)); CL(10:0/12:0/16:0/22:0); 1-MLCL(0:0/12:0/16:0/22:0); 2-MLCL(12:0/16:0/22:0/0:0); CDP-DG(10:0/12:0); CDP-DG(16:0/22:0); PA(10:0/12:0); PGP(16:0/16:0); PG(16:0/16:0); Glycerone phosphate

Reactions of these enzymes among the pathway's metabolites
1. PA(10:0/12:0) + Hydrogen Ion + Cytidine triphosphate => Pyrophosphate + CDP-DG(10:0/12:0); enzyme: Phosphatidate cytidylyltransferase (CDS1), Phosphatidate cytidylyltransferase, mitochondrial (TAM41)
2. CDP-DG(10:0/12:0) + Glycerol 3-phosphate => PGP(16:0/16:0) + Hydrogen Ion + Cytidine monophosphate; enzyme: CDP-diacylglycerol--glycerol-3-phosphate 3-phosphatidyltransferase (PGS1)
3. PGP(16:0/16:0) + water => phosphate + PG(16:0/16:0); enzyme: Phosphatidylglycerophosphatase GEP4, mitochondrial (GEP4)
4. PG(16:0/16:0) + CDP-DG(16:0/22:0) => Cytidine monophosphate + Hydrogen Ion + CL(10:0/12:0/16:0/22:0); enzyme: Cardiolipin synthase (CRD1)
5. CL(10:0/12:0/16:0/22:0) => 1-MLCL(0:0/12:0/16:0/22:0); enzyme: Cld1p (N1P9W4)
6. 2-MLCL(12:0/16:0/22:0/0:0) => CL(10:0/12:0/16:0/22:0); enzyme: Taz1p (N1NWI7)

Pathway: Cardiolipin Biosynthesis CL(10:0/12:0/16:0/22:0) (PW003808)